One subsystem of Bacteria_sp_5 (MetabioinfomicsLab/Sanguineti_2025_code), a genome-scale metabolic model of an organism or community that the file does not name: 34 reactions and 15 genes.

reaction | equation | compartment | EC | gene rule | PMID
ATP:acetate phosphotransferase | ATP + Acetate <-> ADP + Acetylphosphate | cytosol | 2.7.2.1 | mca_mca_bin_89263_contig_45777_1772_603 or mca_mca_bin_89263_contig_92756_1398_2390 | -
acetyl-CoA:phosphate acetyltransferase | Phosphate + Acetyl-CoA <-> CoA + Acetylphosphate | cytosol | 2.3.1.8 | mca_mca_bin_89263_contig_92756_328_1317 | -
(S)-malate:NAD+ oxidoreductase | NAD + L-Malate <-> H+ + NADH + Oxaloacetate | cytosol | 1.1.1.37 | mca_mca_bin_89263_contig_106570_1203_2141 or mca_mca_bin_89263_contig_47226_963_1 | -
2-phospho-D-glycerate hydro-lyase (phosphoenolpyruvate-forming) | 2-Phospho-D-glycerate <-> H2O + Phosphoenolpyruvate | cytosol | 4.2.1.11 | mca_mca_bin_89263_contig_77575_2934_3548 | -
Glycolate:NAD+ oxidoreductase | NAD + Glycolate -> H+ + NADH + Glyoxalate | cytosol | 1.1.1.29 | mca_mca_bin_89263_contig_165578_1422_514 | -
ATP:D-fructose-6-phosphate 1-phosphotransferase | ATP + D-fructose-6-phosphate -> H+ + ADP + D-fructose-1,6-bisphosphate | cytosol | 2.7.1.11 | mca_mca_bin_89263_contig_21602_49_1221 | -
D-fructose-1,6-bisphosphate D-glyceraldehyde-3-phosphate-lyase (glycerone-phosphate-forming) | D-fructose-1,6-bisphosphate <-> Glyceraldehyde3-phosphate + Glycerone-phosphate | cytosol | 4.1.2.13, 4.1.2.7 | mca_mca_bin_89263_contig_86435_468_1517 | -
Sedoheptulose 1,7-bisphosphate D-glyceraldehyde-3-phosphate-lyase | Sedoheptulose 1,7-bisphosphate <-> Glycerone-phosphate + D-Erythrose4-phosphate | cytosol | 4.1.2.13, 4.1.2.7 | mca_mca_bin_89263_contig_86435_468_1517 | -
D-Fructose 1-phosphate D-glyceraldehyde-3-phosphate-lyase | D-fructose-1-phosphate <-> Glycerone-phosphate + D-Glyceraldehyde | cytosol | 4.1.2.13, 4.1.2.7 | mca_mca_bin_89263_contig_86435_468_1517 | -
beta-D-fructose-1,6-bisphosphate D-glyceraldehyde-3-phosphate-lyase (glycerone-phosphate-forming) | 1,6-di-O-phosphonato-beta-D-fructofuranose <-> Glyceraldehyde3-phosphate + Glycerone-phosphate | cytosol | 4.1.2.13, 4.1.2.7 | mca_mca_bin_89263_contig_86435_468_1517 | -
CTP:D-fructose-6-phosphate 1-phosphotransferase | CTP + D-fructose-6-phosphate -> H+ + D-fructose-1,6-bisphosphate + CDP | cytosol | 2.7.1.11 | mca_mca_bin_89263_contig_21602_49_1221 | -
UTP:D-fructose-6-phosphate 1-phosphotransferase | UTP + D-fructose-6-phosphate -> H+ + UDP + D-fructose-1,6-bisphosphate | cytosol | 2.7.1.11 | mca_mca_bin_89263_contig_21602_49_1221 | -
ITP:D-fructose-6-phosphate 1-phosphotransferase | D-fructose-6-phosphate + ITP -> H+ + D-fructose-1,6-bisphosphate + IDP | cytosol | 2.7.1.11 | mca_mca_bin_89263_contig_21602_49_1221 | -
D-Glycerate:NAD+ 2-oxidoreductase | NAD + Glycerate <-> H+ + NADH + Hydroxypyruvate | cytosol | 1.1.1.29 | mca_mca_bin_89263_contig_165578_1422_514 | -
2-Phospho-D-glycerate 2,3-phosphomutase | 2-Phospho-D-glycerate <-> 3-Phosphoglycerate | cytosol | 5.4.2.1, 2.7.5.3 | mca_mca_bin_89263_contig_141944_1043_3 | -
ATP:Sedoheptulose 7-phosphate 1-phosphotransferase | ATP + Sedoheptulose7-phosphate -> H+ + ADP + Sedoheptulose 1,7-bisphosphate | cytosol | 2.7.1.11 | mca_mca_bin_89263_contig_21602_49_1221 | -
CTP:Sedoheptulose 7-phosphate 1-phosphotransferase | CTP + Sedoheptulose7-phosphate -> H+ + CDP + Sedoheptulose 1,7-bisphosphate | cytosol | 2.7.1.11 | mca_mca_bin_89263_contig_21602_49_1221 | -
UTP:Sedoheptulose 7-phosphate 1-phosphotransferase | UTP + Sedoheptulose7-phosphate -> H+ + UDP + Sedoheptulose 1,7-bisphosphate | cytosol | 2.7.1.11 | mca_mca_bin_89263_contig_21602_49_1221 | -
ITP:Sedoheptulose 7-phosphate 1-phosphotransferase | ITP + Sedoheptulose7-phosphate -> H+ + IDP + Sedoheptulose 1,7-bisphosphate | cytosol | 2.7.1.11 | mca_mca_bin_89263_contig_21602_49_1221 | -
ATP:D-tagatose-6-phosphate 1-phosphotransferase | ATP + D-Tagatose 6-phosphate -> H+ + ADP + D-Tagatose 1,6-biphosphate | cytosol | 2.7.1.11 | mca_mca_bin_89263_contig_21602_49_1221 | -
CTP:D-Tagatose 6-phosphate 1-phosphotransferase | CTP + D-Tagatose 6-phosphate -> H+ + CDP + D-Tagatose 1,6-biphosphate | cytosol | 2.7.1.11 | mca_mca_bin_89263_contig_21602_49_1221 | -
UTP:D-Tagatose 6-phosphate 1-phosphotransferase | UTP + D-Tagatose 6-phosphate -> H+ + UDP + D-Tagatose 1,6-biphosphate | cytosol | 2.7.1.11 | mca_mca_bin_89263_contig_21602_49_1221 | -
ITP:D-Tagatose 6-phosphate 1-phosphotransferase | ITP + D-Tagatose 6-phosphate -> H+ + IDP + D-Tagatose 1,6-biphosphate | cytosol | 2.7.1.11 | mca_mca_bin_89263_contig_21602_49_1221 | -
3-Phospho-D-erythronate hydro-lyase | 3-Phospho-D-erythronate <-> H2O + Phosphoenol-4-deoxy-3-tetrulosonate | cytosol | 4.2.1.11 | mca_mca_bin_89263_contig_77575_2934_3548 | -
Coenzyme B:coenzyme M:methanophenazine oxidoreductase | H+ + CoM-S-S-CoB + Dihydromethanophenazine -> CoM + HTP + Methanophenazine | cytosol | 1.8.98.1 | mca_mca_bin_89263_contig_164077_661_1560 and mca_mca_bin_89263_contig_31074_260_1933 | -
Coenzyme B:coenzyme M:methanophenazine oxidoreductase (chemiosmosis) | 3 H+ [cytosol] + CoM-S-S-CoB [cytosol] + Dihydromethanophenazine [cytosol] <-> CoM [cytosol] + HTP [cytosol] + Methanophenazine [cytosol] + 2 H+ [extracellular space] | several | 1.8.98.1 | mca_mca_bin_89263_contig_164077_661_1560 and mca_mca_bin_89263_contig_31074_260_1933 | -
CTP:D-fructose-6-phosphate 1-phosphotransferase | CTP + 6-O-phosphonato-beta-D-fructofuranose -> H+ + CDP + 1,6-di-O-phosphonato-beta-D-fructofuranose | cytosol | 2.7.1.11 | mca_mca_bin_89263_contig_21602_49_1221 | -
UTP:D-fructose-6-phosphate 1-phosphotransferase | UTP + 6-O-phosphonato-beta-D-fructofuranose -> H+ + UDP + 1,6-di-O-phosphonato-beta-D-fructofuranose | cytosol | 2.7.1.11 | mca_mca_bin_89263_contig_21602_49_1221 | -
ITP:D-fructose-6-phosphate 1-phosphotransferase | ITP + 6-O-phosphonato-beta-D-fructofuranose -> H+ + IDP + 1,6-di-O-phosphonato-beta-D-fructofuranose | cytosol | 2.7.1.11 | mca_mca_bin_89263_contig_21602_49_1221 | -
ATP:D-fructose-6-phosphate 1-phosphotransferase | ATP + 6-O-phosphonato-beta-D-fructofuranose -> H+ + ADP + 1,6-di-O-phosphonato-beta-D-fructofuranose | cytosol | 2.7.1.11 | mca_mca_bin_89263_contig_21602_49_1221 | -
pyruvate ferredoxin oxidoreductase | H+ + CO2 + Acetyl-CoA + 2 Reducedferredoxin <-> Pyruvate + CoA + 2 Oxidizedferredoxin | cytosol | 1.2.7.1, 1.2.7.2 | mca_mca_bin_89263_contig_136503_1216_2 | -
PDH2 | 2 H+ + Pyruvate + CoA + FMN -> CO2 + Acetyl-CoA + FMNH2 | cytosol | 1.2.7.1, 1.2.7.2 | mca_mca_bin_89263_contig_136503_1216_2 | -
2-oxobutanoate:ferredoxin 2-oxidoreductase (CoA-propionylating) | CoA + 2-Oxobutyrate + 2 Oxidizedferredoxin -> H+ + CO2 + 2 Reducedferredoxin + Propionyl-CoA | cytosol | 1.2.7.1, 1.2.7.2 | mca_mca_bin_89263_contig_136503_1216_2 and mca_mca_bin_89263_contig_138312_1075_2877 | -
Formylmethanofuran:(acceptor) oxidoreductase | H+ + CO2 + 2 Reducedferredoxin + Methanofuran -> H2O + 2 Oxidizedferredoxin + Formylmethanofuran | cytosol | 1.2.99.5 | mca_mca_bin_89263_contig_126909_3131_2406 | -

Subsystem: map00680